One subsystem of Clostridium difficile R20291 (csbl/Jenior_CdifficileGENRE_2021), a genome-scale metabolic model of Clostridioides difficile R20291: 7 reactions and 8 genes.
The model file names no subsystems; reactions are grouped by the subsystem or pathway that their identifiers have in BiGG, VMH, KEGG or MetaCyc, so a group may be only a fragment of its pathway.

reaction | equation | compartment | EC | gene rule | PMID
ATP:shikimate 3-phosphotransferase | ATP + Shikimate -> ADP + H+ + 3-phosphoshikimate | cytosol | 2.7.1.71 | 645463.3.peg.1847 | -
Phosphoenolpyruvate:3-phosphoshikimate 5-O-(1-carboxyvinyl)-transferase | Phosphoenolpyruvate + 3-phosphoshikimate <-> Phosphate + 5-O--1-Carboxyvinyl-3-phosphoshikimate | cytosol | 2.5.1.19 | - | -
5-O-(1-Carboxyvinyl)-3-phosphoshikimate phosphate-lyase (chorismate-forming) | 5-O--1-Carboxyvinyl-3-phosphoshikimate -> Phosphate + Chorismate | cytosol | 4.2.3.5 | 645463.3.peg.1844 | -
Shikimate:NADP+ 3-oxidoreductase | NADP + Shikimate <-> NADPH + H+ + 3-Dehydroshikimate | cytosol | 1.1.1.25, 1.1.1.282 | 645463.3.peg.1846 or 645463.3.peg.2756 | -
Phosphoenolpyruvate:D-erythrose-4-phosphate C-(1-carboxyvinyl)transferase (phosphate hydrolysing, 2-carboxy-2-oxoethyl-forming) | H2O + Phosphoenolpyruvate + D-Erythrose4-phosphate -> Phosphate + DAHP | cytosol | 2.5.1.54, 4.1.2.15 | 645463.3.peg.1380 or 645463.3.peg.1841 | -
2-Dehydro-3-deoxy-D-arabino-heptonate 7-phosphate phosphate-lyase (cyclyzing) | DAHP -> Phosphate + 5-Dehydroquinate | cytosol | 4.2.3.4 | 645463.3.peg.1842 | -
3-Dehydroquinate hydro-lyase | 5-Dehydroquinate -> H2O + 3-Dehydroshikimate | cytosol | 4.2.1.10 | 645463.3.peg.2273 | -

Subsystem: Phenylalanine, tyrosine and tryptophan biosynthesis